alpha-Linolenic acid metabolism in Mycobacterium szulgai
Subsystem of 1787.14 (emmamglass/ProbioticsAndWomensHealth), a genome-scale metabolic model of Mycobacterium szulgai. It holds 6 reactions and 8 genes.
The model file names no subsystems; reactions are grouped by the subsystem or pathway that their identifiers have in BiGG, VMH, KEGG or MetaCyc, so a group may be only a fragment of its pathway.
Gene identifiers with a prefix, such as mfj:MFLOJ_47960, appear to be sequence matches in KEGG and can belong to other species.

1. rxn07689 (rxn07689_c), EC 2.3.1.16
   (+)-7-Isojasmonic acid CoA + Acetyl-CoA <=> 3-Oxo-OPC4-CoA + CoA  (cytosol)
   Genes: mfj:MFLOJ_47960 or mchi:AN480_21285 or mit:OCO_07240 or tsv:DSM104635_03035 or mkn:MKAN_09965 or mce:MCAN_28181

2. rxn07681 (rxn07681_c), EC 2.3.1.16
   OPC6-CoA + Acetyl-CoA <=> 3-Oxo-OPC8-CoA + CoA  (cytosol)
   Genes: mfj:MFLOJ_47960 or mchi:AN480_21285 or mit:OCO_07240 or tsv:DSM104635_03035 or mkn:MKAN_09965 or mce:MCAN_28181

3. rxn07685 (rxn07685_c), EC 2.3.1.16
   OPC4-CoA + Acetyl-CoA <=> 3-Oxo-OPC6-CoA + CoA  (cytosol)
   Genes: mfj:MFLOJ_47960 or mchi:AN480_21285 or mit:OCO_07240 or tsv:DSM104635_03035 or mkn:MKAN_09965 or mce:MCAN_28181

4. rxn07686 (rxn07686_c), EC 1.3.3.6
   FAD + OPC4-CoA <=> trans-2-Enoyl-OPC4-CoA + FADH2  (cytosol)
   Genes: cdo:CDOO_09020 or mshg:MSG_03314

5. rxn07678 (rxn07678_c), EC 1.3.3.6
   OPC8-CoA + FAD <=> trans-2-Enoyl-OPC8-CoA + FADH2  (cytosol)
   Genes: cdo:CDOO_09020 or mshg:MSG_03314

6. rxn07682 (rxn07682_c), EC 1.3.3.6
   FAD + OPC6-CoA <=> trans-2-Enoyl-OPC6-CoA + FADH2  (cytosol)
   Genes: cdo:CDOO_09020 or mshg:MSG_03314